A KEGG organism pathway
Organism: Listeria ivanovii WSLC3009 (Prokaryotes > Bacteria > Bacilli > Listeria)
Genes are placed on KEGG's reference pathway by orthology. The organism may not use every step.
Only part of this genome's gene assignments is listed here.

## Reactions
- 4-Methylcatechol => 2-Hydroxy-5-methyl-cis,cis-muconic semialdehyde. 4-Methylcatechol + Oxygen <=> 2-Hydroxy-5-methyl-cis,cis-muconic semialdehyde (R05295, EC 1.13.11.2). Catalysed by catechol 2,3-dioxygenase: AX25_03310.
- 2-Hydroxy-5-methyl-cis,cis-muconate <=> 2-Oxo-5-methyl-cis-muconate (R05389, EC 5.3.2.6). Catalysed by 4-oxalocrotonate tautomerase: AX25_13250.
- 2,3-Dihydroxytoluene => 2-Hydroxy-6-keto-2,4-heptadienoate. 2,3-Dihydroxytoluene + Oxygen <=> 2-Hydroxy-6-keto-2,4-heptadienoate (R04089, EC 1.13.11.2). Catalysed by catechol 2,3-dioxygenase: AX25_03310.

Name of this pathway: Xylene degradation - Listeria ivanovii WSLC3009
KEGG pathway liw00622
Class: Metabolism > Xenobiotics biodegradation and metabolism
